SRR9206218.asm1 (Gibbons-Lab/2021_microbiome_course_data): Nucleotides
Organism: an organism or community that the file does not name
5 reactions and 2 genes.
The model file names no subsystems; reactions are grouped by the subsystem or pathway that their identifiers have in BiGG, VMH, KEGG or MetaCyc, so a group may be only a fragment of its pathway.

1. Adenylate kinase (d form)
   DAMP + DATP <-> 2 DADP  (cytosol)
   Genes: k141_701_170

2. 3'-Phospho-5'-adenylyl sulfate 3'-phosphohydrolase, EC 3.1.3.7
   H2O + 3'-Phosphoadenylyl sulfate -> Adenosine 5'-phosphosulfate + Phosphate  (cytosol)
   Genes: k141_1182_50

3. Adenylate kinase
   CMP + CTP <-> 2 CDP  (cytosol)
   Genes: k141_701_170

4. Adenylate kinase
   CTP + DCMP <-> CDP + DCDP  (cytosol)
   Genes: k141_701_170

5. Sulfate adenylyltransferase, EC 2.7.7.4
   ATP + H+ + Sulfate -> Adenosine 5'-phosphosulfate + Diphosphate  (cytosol)

Genes: k141_701_170, k141_1182_50